One subsystem of Model Exported from COBRA Toolbox (hongzhonglu/yeast_GEM_multi_omics_analysis), a genome-scale metabolic model of Saccharomyces cerevisiae S288C: 5 reactions and 2 genes.

- D-glucose 1-phosphate + H+ + UTP <=> diphosphate + UDP-D-glucose in the cytoplasm. UTP-glucose-1-phosphate uridylyltransferase, encoded by YHL012W or UGP1. MetaNetX ID curated (PR #220)
- ATP + D-tagatose => ADP + H+ + D-tagatofuranose 6-phosphate in the cytoplasm. ATP:D-tagatose 6-phosphotransferase, no gene assigned.
- D-tagatofuranose 6-phosphate <=> D-fructose 6-phosphate in the cytoplasm. D-tagatose 6-phosphate 4-epimerase, no gene assigned. added after the Biolog update (PR #149); D-tagatose_C Source
- H2O + stachyose => D-galactose + raffinose in the cytoplasm. a-galactosidase (stachyose), no gene assigned. metabolites observed in metabolomics data (PR #156)
- sucrose + stachyose => 2 raffinose in the cytoplasm. stachyose synthase, no gene assigned. metabolites observed in metabolomics data (PR #156)

Genes: YHL012W, UGP1

Subsystem: Galactose metabolism